Prevotella_corporis_DSM_18810 (opencobra/cobratoolbox): Galactose metabolism
Organism: Prevotella corporis DSM 18810 = JCM 8529
3 reactions and 3 genes.

1. 2-dehydro-3-deoxy-6-phosphogalactonate aldolase, EC 4.1.2.21, 4.1.2.55
   2-Dehydro-3-deoxy-D-galactonate 6-phosphate <-> pyruvate + Glyceraldehyde 3-phosphate  (cytosol)
   Genes: g.207237.CDS.792

2. UTP-glucose-1-phosphate uridylyltransferase
   H+ + UTP + D-Glucose 1-phosphate <-> Diphosphate + UDPglucose  (cytosol)
   Genes: unknown gene

3. UDPglucose 4-epimerase, EC 5.1.3.2
   UDPglucose <-> UDP-D-galactose(2-)  (cytosol)
   Genes: g.207237.CDS.1440 or g.207237.CDS.1878

Genes: g.207237.CDS.792, g.207237.CDS.1440, g.207237.CDS.1878